A KEGG organism pathway
Organism: Salmonella enterica subsp. enterica serovar Heidelberg B182 (Prokaryotes > Bacteria > Enterobacteria > Salmonella)
Projected from a reference pathway through KEGG orthologs, so not all of it need apply to this organism.

[Reactions]
  3-Oxo-OPC8-CoA => OPC6-CoA. OPC6-CoA + Acetyl-CoA <=> CoA + 3-Oxo-OPC8-CoA (R07891, EC 2.3.1.16). Catalysed by acetyl-CoA acyltransferase: SU5_02984, SU5_090.
  3-Oxo-OPC6-CoA => OPC4-CoA. OPC4-CoA + Acetyl-CoA <=> CoA + 3-Oxo-OPC6-CoA (R07895, EC 2.3.1.16). Catalysed by acetyl-CoA acyltransferase: SU5_02984, SU5_090.
  3-Oxo-OPC4-CoA => (+)-7-Isojasmonic acid CoA. (+)-7-Isojasmonic acid CoA + Acetyl-CoA <=> CoA + 3-Oxo-OPC4-CoA (R07899, EC 2.3.1.16). Catalysed by acetyl-CoA acyltransferase: SU5_02984, SU5_090.
  Phosphatidylcholine => (9Z,12Z,15Z)-Octadecatrienoic acid. Phosphatidylcholine + H2O <=> 1-Acyl-sn-glycero-3-phosphocholine + (9Z,12Z,15Z)-Octadecatrienoic acid (R07859, EC 3.1.1.4). Catalysed by phospholipase A1/A2: SU5_066.
  Phosphatidylcholine => (9Z,12Z,15Z)-Octadecatrienoic acid. Phosphatidylcholine + H2O <=> 2-Acyl-sn-glycero-3-phosphocholine + (9Z,12Z,15Z)-Octadecatrienoic acid (R07860, EC 3.1.1.32). Catalysed by phospholipase A1/A2: SU5_066.

The pathway described above: alpha-Linolenic acid metabolism - Salmonella enterica subsp. enterica serovar Heidelberg B182
KEGG pathway shb00592
Class: Metabolism > Lipid metabolism
